Glyoxylate Metabolism in an organism or community that the file does not name
Subsystem of C2R09 (sirno/niche_expansion_data), a genome-scale metabolic model of an organism or community that the file does not name. It holds 3 reactions and 4 genes.
The model file names no subsystems; reactions are grouped by the subsystem or pathway that their identifiers have in BiGG, VMH, KEGG or MetaCyc, so a group may be only a fragment of its pathway.

1. Glyoxalate carboligase (GLXCL), EC 4.1.1.47
   2 Glyoxylate + H+ -> 2-Hydroxy-3-oxopropanoate + CO2  (cytosol)
   Genes: SEED_fig_6666666_289153_peg_2659

2. Glycolate dehydrogenase (NAD) (GLYCLTDx), EC 1.1.1.79
   Glyoxylate + H+ + Nicotinamide adenine dinucleotide - reduced -> Glycolate + Nicotinamide adenine dinucleotide  (cytosol)
   Genes: SEED_fig_6666666_289153_peg_2826 or SEED_fig_6666666_289153_peg_506 or SEED_fig_6666666_289153_peg_925

3. Glycolate dehydrogenase (NADP) (GLYCLTDy), EC 1.1.1.79
   Glyoxylate + H+ + Nicotinamide adenine dinucleotide phosphate - reduced -> Glycolate + Nicotinamide adenine dinucleotide phosphate  (cytosol)
   Genes: SEED_fig_6666666_289153_peg_506 or SEED_fig_6666666_289153_peg_925

Genes: SEED_fig_6666666_289153_peg_2659, SEED_fig_6666666_289153_peg_2826, SEED_fig_6666666_289153_peg_506, SEED_fig_6666666_289153_peg_925